beta-Alanine metabolism in Mycobacterium gordonae
Subsystem of 1778.15 (emmamglass/ProbioticsAndWomensHealth), a genome-scale metabolic model of Mycobacterium gordonae. It holds 8 reactions and 109 genes.
The model file names no subsystems; reactions are grouped by the subsystem or pathway that their identifiers have in BiGG, VMH, KEGG or MetaCyc, so a group may be only a fragment of its pathway.
Identifiers like mkn:MKAN_09825 are KEGG genes, often of other species, which seem to stand in for this genome's matching genes.

1. 3-aminopropanal:NAD+ oxidoreductase, EC 1.2.1.-, 1.2.1.19, 1.2.1.3
   3-Aminopropanal + H2O + NAD <=> beta-Alanine + NADH + 2 H+  (cytosol)
   Genes: mkn:MKAN_09825 or mir:OCQ_12480 or mav:MAV_0713 or mrh:MycrhN_0082 or mll:B1R94_13695 or mmi:MMAR_0472 or msg:MSMEI_0320 or mia:OCU_11780 or rop:ROP_pROB01-04030 or mhad:B586_01640 or mkn:MKAN_22845 or mkn:MKAN_05790

2. 3-Aminopropanoate:2-oxoglutarate aminotransferase, EC 2.6.1.19, 2.6.1.55
   2-Oxoglutarate + beta-Alanine <=> L-Glutamate + 3-Oxopropanoate  (cytosol)
   Genes: mfj:MFLOJ_12900

3. 3-Oxopropanoate:NAD+ oxidoreductase (decarboxylating,, EC 1.2.1.18, 1.2.1.27
   NAD + CoA + 3-Oxopropanoate <=> NADH + CO2 + Acetyl-CoA  (cytosol)
   Genes: mmi:MMAR_1079

4. 3-Oxopropanoate:NADP+ oxidoreductase (decarboxylating,, EC 1.2.1.18
   NADP + CoA + 3-Oxopropanoate <=> NADPH + CO2 + Acetyl-CoA  (cytosol)
   Genes: mmi:MMAR_1079

5. Pantoate:Beta-Alanine Ligase (Amp-Forming), EC 6.3.2.1
   ATP + beta-Alanine + Pantoate => PPi + AMP + 2 H+ + PAN  (cytosol)
   Genes: mid:MIP_00889

6. 3-Hydroxypropionyl-CoA hydro-lyase, EC 4.2.1.116, 4.2.1.17
   3-Hydroxypropanoyl-CoA <=> H2O + Acrylyl-CoA  (cytosol)
   Genes: mxe:MYXE_40140 or mao:MAP4_1428 or mxe:MYXE_24720 or amq:AMETH_1832 or mul:MUL_0713 or mnv:MNVI_45510 or mnv:MNVI_05630 or mmv:MYCMA_0431 or mkn:MKAN_19490 or mcht:MCHIJ_42380 or mfj:MFLOJ_41210 or mcx:BN42_20180 or mmal:CKJ54_02815 or mul:MUL_0236 or mcb:Mycch_5592 or amah:DLM_1807 or mthn:4412656_03735 or mmi:MMAR_4536 or mid:MIP_05294 or mpa:MAP_1486c or mfj:MFLOJ_30940 or mrh:MycrhN_0130 or mkn:MKAN_13990 or mmc:Mmcs_3540 or mrh:MycrhN_6069 or mcz:BN45_51058 or mli:MULP_04610 or spkc:KC8_16445 or mkn:MKAN_08175 or mrh:MycrhN_0133 or mfj:MFLOJ_42900 or mav:MAV_3307 or mmi:MMAR_4676 or dex:HWD60_13890 or mcz:BN45_60020 or myo:OEM_12080 or mav:MAV_2954 or mmi:MMAR_2863 or sdf:ACG33_12435 or mfj:MFLOJ_40860 or mcq:BN44_80035 or msm:MSMEG_5639 or mmal:CKJ54_03765 or sdv:BN159_8180 or mye:AB431_25565 or mmi:MMAR_0465

7. Propanoyl-Coa:(Acceptor) 2,3-Oxidoreductase, EC 1.3.99.3
   Acrylyl-CoA + FADH2 => Propionyl-CoA + FAD  (cytosol)
   Genes: mshg:MSG_00141 or mkn:MKAN_15015 or mmi:MMAR_3982 or fre:Franean1_4497 or dit:C3V38_08715 or mit:OCO_02680 or mkn:MKAN_08880 or myo:OEM_p100200 or gom:D7316_02529 or mmi:MMAR_4741 or rca:Rcas_1889 or err:DVR09_05375 or rme:Rmet_4574 or fal:FRAAL2621 or mxe:MYXE_09170 or mchi:AN480_25795 or mcb:Mycch_5593 or eke:EK0264_09235 or cuh:BJN34_31060 or god:GKZ92_20495 or rpt:Rpal_1429 or mtuc:J113_21320 or msa:Mycsm_01554 or kphy:AOZ06_23115 or rpa:RPA4798 or mdr:MDOR_39540 or mdr:MDOR_39700 or hru:Halru_1330 or mmi:MMAR_0156 or rpa:RPA1708 or mfj:MFLOJ_36550 or rpa:RPA1710 or rpt:Rpal_1908 or mkn:MKAN_16700 or rpc:RPC_2197 or mmm:W7S_13900 or psey:GU243_03785 or fal:FRAAL4769 or hyn:F9K07_22795 or rha:RHA1_ro10306 or psee:FRP1_20730 or rpb:RPB_1238 or mmi:MMAR_1509 or rpa:RPA1709 or rpa:RPA1236 or mpa:MAP_3539c

8. L-Aspartate 1-Carboxy-Lyase (Beta-Alanine-Forming), EC 4.1.1.11, 4.1.1.15
   L-Aspartate + H+ => beta-Alanine + CO2  (cytosol)
   Genes: mshg:MSG_04599 or mav:MAV_4373

Genes: mkn:MKAN_09825, mir:OCQ_12480, mav:MAV_0713, mrh:MycrhN_0082, mll:B1R94_13695, mmi:MMAR_0472, msg:MSMEI_0320, mia:OCU_11780, rop:ROP_pROB01-04030, mhad:B586_01640, mkn:MKAN_22845, mkn:MKAN_05790, mshg:MSG_00141, mkn:MKAN_15015, mmi:MMAR_3982, fre:Franean1_4497, dit:C3V38_08715, mit:OCO_02680, mkn:MKAN_08880, myo:OEM_p100200, gom:D7316_02529, mmi:MMAR_4741, rca:Rcas_1889, err:DVR09_05375, rme:Rmet_4574, fal:FRAAL2621, mxe:MYXE_09170, mchi:AN480_25795, mcb:Mycch_5593, eke:EK0264_09235, cuh:BJN34_31060, god:GKZ92_20495, rpt:Rpal_1429, mtuc:J113_21320, msa:Mycsm_01554, kphy:AOZ06_23115, rpa:RPA4798, mdr:MDOR_39540, mdr:MDOR_39700, hru:Halru_1330, mmi:MMAR_0156, rpa:RPA1708, mfj:MFLOJ_36550, rpa:RPA1710, rpt:Rpal_1908, mkn:MKAN_16700, rpc:RPC_2197, mmm:W7S_13900, psey:GU243_03785, fal:FRAAL4769, hyn:F9K07_22795, rha:RHA1_ro10306, psee:FRP1_20730, rpb:RPB_1238, mmi:MMAR_1509, rpa:RPA1709, rpa:RPA1236, mpa:MAP_3539c, mxe:MYXE_40140, mao:MAP4_1428, mxe:MYXE_24720, amq:AMETH_1832, mul:MUL_0713, mnv:MNVI_45510, mnv:MNVI_05630, mmv:MYCMA_0431, mkn:MKAN_19490, mcht:MCHIJ_42380, mfj:MFLOJ_41210, mcx:BN42_20180, mmal:CKJ54_02815, mul:MUL_0236, mcb:Mycch_5592, amah:DLM_1807, mthn:4412656_03735, mmi:MMAR_4536, mid:MIP_05294, mpa:MAP_1486c, mfj:MFLOJ_30940, mrh:MycrhN_0130, mkn:MKAN_13990, mmc:Mmcs_3540, mrh:MycrhN_6069, mcz:BN45_51058, mli:MULP_04610, spkc:KC8_16445, mkn:MKAN_08175, mrh:MycrhN_0133, mfj:MFLOJ_42900, mav:MAV_3307, mmi:MMAR_4676, dex:HWD60_13890, mcz:BN45_60020, myo:OEM_12080, mav:MAV_2954, mmi:MMAR_2863, sdf:ACG33_12435, mfj:MFLOJ_40860, mcq:BN44_80035, msm:MSMEG_5639, mmal:CKJ54_03765, sdv:BN159_8180, mye:AB431_25565, mmi:MMAR_0465, mshg:MSG_04599, mav:MAV_4373, mfj:MFLOJ_12900, mmi:MMAR_1079, mid:MIP_00889